One subsystem of GCF_009876425.1 (pascalaldo/bigg_models_data), a genome-scale metabolic model of an organism or community that the file does not name: 3 reactions and 4 genes.
The model file names no subsystems; reactions are grouped by the subsystem or pathway that their identifiers have in BiGG, VMH, KEGG or MetaCyc, so a group may be only a fragment of its pathway.

- Carbon monoxide + Oxidized ferredoxin + H2O → CO2 + Reduced ferredoxin + 2 H+ in the cytosol. CO2FO, encoded by CLOINNGCF_009876425_08570.
- Oxidized ferredoxin + Hydrogen → Reduced ferredoxin + 2 H+ in the cytosol. FNRR3, encoded by CLOINNGCF_009876425_15275 or CLOINNGCF_009876425_19690.
- 4.5 H+ [cytosol] + NADH [cytosol] + Ubiquinone-8 [cytosol] → 3.5 H+ [extracellular space] + NAD+ [cytosol] + Ubiquinol-8 [cytosol]. NADH dehydrogenase (ubiquinone-8 & 3.5 protons) (EC 1.6.5.3), encoded by CLOINNGCF_009876425_20405. MetaNetX MNXR101873.

Genes: CLOINNGCF_009876425_08570, CLOINNGCF_009876425_15275, CLOINNGCF_009876425_19690, CLOINNGCF_009876425_20405

Subsystem: Oxidoreduction of electron transfer metabolites